Fatty acid elongation in Burkholderia cepacia
Subsystem of Burkholderia cepacia R1808 (ModelSEED/ProjectNotebooks), a genome-scale metabolic model of Burkholderia cepacia. It holds 18 reactions and 15 genes.
The model file names no subsystems; reactions are grouped by the subsystem or pathway that their identifiers have in BiGG, VMH, KEGG or MetaCyc, so a group may be only a fragment of its pathway.

- (S)-3-Hydroxytetradecanoyl-CoA + NAD <=> 3-Oxotetradecanoyl-CoA + H+ + NADH in the cytosol. (S)-3-Hydroxytetradecanoyl-CoA:NAD+ oxidoreductase (EC 1.1.1.211, 1.1.1.35), encoded by peg_2372 or peg_5761 or peg_4070.
- Lauroyl-CoA + Acetyl-CoA <=> 3-Oxotetradecanoyl-CoA + CoA in the cytosol. Lauroyl-CoA:acetyl-CoA C-acyltransferase (EC 2.3.1.16), encoded by peg_2427 or peg_3391 or peg_2371 or peg_488 or peg_5758 or peg_1416.
- (S)-Hydroxyhexanoyl-CoA <=> H2O + (2E)-Hexenoyl-CoA in the cytosol. (S)-Hydroxyhexanoyl-CoA hydro-lyase (EC 4.2.1.-, 4.2.1.17, 4.2.1.74), encoded by peg_2372 or peg_4766 or peg_5761 or peg_3096 or peg_924 or peg_2370 or peg_4070.
- (S)-3-Hydroxyhexadecanoyl-CoA <=> H2O + (2E)-Hexadecenoyl-CoA in the cytosol. (S)-3-Hydroxyhexadecanoyl-CoA hydro-lyase (EC 4.2.1.17, 4.2.1.74), encoded by peg_2372 or peg_4766 or peg_5761 or peg_3096 or peg_924 or peg_2370 or peg_4070.
- (S)-Hydroxydecanoyl-CoA + NAD <=> H+ + 3-Oxodecanoyl-CoA + NADH in the cytosol. (S)-Hydroxydecanoyl-CoA:NAD+ oxidoreductase (EC 1.1.1.211, 1.1.1.35), encoded by peg_2372 or peg_5761 or peg_4070.
- Octanoyl-CoA + Acetyl-CoA <=> 3-Oxodecanoyl-CoA + CoA in the cytosol. Octanoyl-CoA:acetyl-CoA C-acyltransferase (EC 2.3.1.16), encoded by peg_2427 or peg_3391 or peg_2371 or peg_488 or peg_5758 or peg_1416.
- Acetyl-CoA + Decanoyl-CoA <=> CoA + 3-Oxododecanoyl-CoA in the cytosol. Decanoyl-CoA:acetyl-CoA C-acyltransferase (EC 2.3.1.16), encoded by peg_2427 or peg_3391 or peg_2371 or peg_488 or peg_5758 or peg_1416.
- NAD + (S)-3-Hydroxydodecanoyl-CoA <=> H+ + NADH + 3-Oxododecanoyl-CoA in the cytosol. (S)-3-Hydroxydodecanoyl-CoA:NAD+ oxidoreductase (EC 1.1.1.211, 1.1.1.35), encoded by peg_2372 or peg_5761 or peg_4070.
- (S)-3-Hydroxytetradecanoyl-CoA <=> H2O + (2E)-Tetradecenoyl-CoA in the cytosol. (S)-3-Hydroxytetradecanoyl-CoA hydro-lyase (EC 4.2.1.17, 4.2.1.74), encoded by peg_2372 or peg_4766 or peg_5761 or peg_3096 or peg_924 or peg_2370 or peg_4070.
- Hexanoyl-CoA + Acetyl-CoA <=> 3-Oxooctanoyl-CoA + CoA in the cytosol. Hexanoyl-CoA:acetyl-CoA C-acyltransferase (EC 2.3.1.16), encoded by peg_2427 or peg_3391 or peg_2371 or peg_488 or peg_5758 or peg_1416.
- NAD + (S)-Hydroxyoctanoyl-CoA <=> 3-Oxooctanoyl-CoA + H+ + NADH in the cytosol. (S)-Hydroxyoctanoyl-CoA:NAD+ oxidoreductase (EC 1.1.1.211, 1.1.1.35), encoded by peg_2372 or peg_5761 or peg_4070.
- (S)-Hydroxyoctanoyl-CoA <=> H2O + (2E)-Octenoyl-CoA in the cytosol. (S)-Hydroxyoctanoyl-CoA hydro-lyase (EC 4.2.1.17, 4.2.1.74), encoded by peg_2372 or peg_4766 or peg_5761 or peg_3096 or peg_924 or peg_2370 or peg_4070.
- (S)-Hydroxydecanoyl-CoA <=> H2O + (2E)-Decenoyl-CoA in the cytosol. (S)-Hydroxydecanoyl-CoA hydro-lyase (EC 4.2.1.17, 4.2.1.74), encoded by peg_2372 or peg_4766 or peg_5761 or peg_3096 or peg_924 or peg_2370 or peg_4070.
- NAD + (S)-Hydroxyhexanoyl-CoA <=> 3-Oxohexanoyl-CoA + H+ + NADH in the cytosol. (S)-Hydroxyhexanoyl-CoA:NAD+ oxidoreductase (EC 1.1.1.211, 1.1.1.35), encoded by peg_2372 or peg_5761 or peg_4070.
- Acetyl-CoA + Butyryl-CoA <=> 3-Oxohexanoyl-CoA + CoA in the cytosol. Acetyl-CoA:acetyl-CoA C-acetyltransferase (EC 2.3.1.16, 2.3.1.9), encoded by peg_2010 or peg_2427 or peg_3391 or peg_2371 or peg_488 or peg_5758 or peg_4439 or peg_1416.
- (S)-3-Hydroxyhexadecanoyl-CoA + NAD <=> H+ + NADH + 3-Oxopalmitoyl-CoA in the cytosol. (S)-3-Hydroxyhexadecanoyl-CoA:NAD+ oxidoreductase (EC 1.1.1.211, 1.1.1.35), encoded by peg_2372 or peg_5761 or peg_4070.
- Myristoyl-CoA + Acetyl-CoA <=> CoA + 3-Oxopalmitoyl-CoA in the cytosol. myristoyl-CoA:acetylCoA C-myristoyltransferase (EC 2.3.1.155, 2.3.1.16), encoded by peg_2427 or peg_3391 or peg_2371 or peg_488 or peg_5758 or peg_1416.
- (S)-3-Hydroxydodecanoyl-CoA <=> H2O + (2E)-Dodecenoyl-CoA in the cytosol. (S)-3-Hydroxydodecanoyl-CoA hydro-lyase (EC 4.2.1.17, 4.2.1.74), encoded by peg_2372 or peg_4766 or peg_5761 or peg_3096 or peg_924 or peg_2370 or peg_4070.